# Selenocompound metabolism - Wolbachia endosymbiont of Howardula sp. HA_SPA
KEGG pathway wenh00450
Organism: Wolbachia endosymbiont of Howardula sp. HA_SPA (Prokaryotes > Bacteria > Alphaproteobacteria > Wolbachia)
The steps and any description are KEGG's general ones. This genome's genes are matched to them by orthology.
Only part of this genome's gene assignments is listed here.
Class: Metabolism > Metabolism of other amino acids

Reactions:
- L-Selenomethionine => Selenomethionyl-tRNA(Met). ATP + L-Selenomethionine + tRNA(Met) <=> AMP + Diphosphate + Selenomethionyl-tRNA(Met) (R04773, EC 6.1.1.10). Catalysed by methionyl-tRNA synthetase: metG (MC061_00135).
